Metabolic pathways - Bicyclus anynana (squinting bush brown) (part 3 of 9)
KEGG pathway bany01100
Organism: Bicyclus anynana (squinting bush brown) (Eukaryotes > Animals > Insects > Lepidoptera)
Genes are placed on KEGG's reference pathway by orthology. The organism may not use every step.

[C1-unit interconversion, eukaryotes (module M00141, complete in this genome)]
(3) 5,10-Methenyltetrahydrofolate <=> 10-Formyltetrahydrofolate. 5,10-Methenyltetrahydrofolate + H2O <=> 10-Formyltetrahydrofolate + H+ (R01655, EC 3.5.4.9). Catalysed by methylenetetrahydrofolate dehydrogenase (NADP+) / methenyltetrahydrofolate cyclohydrolase / formyltetrahydrofolate synthetase: pug; methylenetetrahydrofolate dehydrogenase(NAD+) / 5,10-methenyltetrahydrofolate cyclohydrolase: Nmdmc.
(4) 10-Formyltetrahydrofolate <=> Tetrahydrofolate. Tetrahydrofolate + Formate + ATP <=> ADP + Orthophosphate + 10-Formyltetrahydrofolate (R00943, EC 6.3.4.3). Catalysed by methylenetetrahydrofolate dehydrogenase (NADP+) / methenyltetrahydrofolate cyclohydrolase / formyltetrahydrofolate synthetase: pug.

[Tyrosine degradation, tyrosine => homogentisate (module M00044, complete in this genome)]
(1) L-Tyrosine <=> 3-(4-Hydroxyphenyl)pyruvate. L-Tyrosine + 2-Oxoglutarate <=> 3-(4-Hydroxyphenyl)pyruvate + L-Glutamate (R00734, EC 2.6.1.1, 2.6.1.5). Catalysed by tyrosine aminotransferase: Tat (112048668); aspartate aminotransferase, cytoplasmic: Got1 (112058408); aspartate aminotransferase, mitochondrial: Got2 (112054895).
(2) 3-(4-Hydroxyphenyl)pyruvate <=> Homogentisate. 3-(4-Hydroxyphenyl)pyruvate + Oxygen <=> Homogentisate + CO2 (R02521, EC 1.13.11.27). Catalysed by 4-hydroxyphenylpyruvate dioxygenase: 112048763, 112048773.
(3) Homogentisate <=> 4-Maleylacetoacetate. Homogentisate + Oxygen <=> 4-Maleylacetoacetate (R02519, EC 1.13.11.5). Catalysed by homogentisate 1,2-dioxygenase: hgo (112045332).
(4) 4-Maleylacetoacetate <=> 4-Fumarylacetoacetate (R03181, EC 5.2.1.2). Catalysed by maleylacetoacetate isomerase: GSTz2 (112055744), GSTz1 (112056883).
(5) 4-Fumarylacetoacetate <=> Acetoacetate + Fumarate. Acetoacetate + Fumarate <=> 4-Fumarylacetoacetate + H2O (R01364, EC 3.7.1.2). Catalysed by fumarylacetoacetase: Faa (112044591).

[Coenzyme A biosynthesis, pantothenate => CoA (module M00120, complete in this genome)]
(1) Pantothenate <=> D-4'-Phosphopantothenate. ATP + Pantothenate <=> ADP + D-4'-Phosphopantothenate (R03018, EC 2.7.1.33). Catalysed by type II pantothenate kinase: 112043282, fbl (112044879).
(2) D-4'-Phosphopantothenate <=> (R)-4'-Phosphopantothenoyl-L-cysteine. ATP + D-4'-Phosphopantothenate + L-Cysteine <=> AMP + Diphosphate + (R)-4'-Phosphopantothenoyl-L-cysteine (R04230, EC 6.3.2.51). Catalysed by phosphopantothenate---cysteine ligase (ATP): Ppcs (112047925).
(3) (R)-4'-Phosphopantothenoyl-L-cysteine <=> Pantetheine 4'-phosphate. (R)-4'-Phosphopantothenoyl-L-cysteine <=> Pantetheine 4'-phosphate + CO2 (R03269, EC 4.1.1.36). Catalysed by phosphopantothenoylcysteine decarboxylase: Ppcdc (112057888).
(4) Pantetheine 4'-phosphate <=> Dephospho-CoA. ATP + Pantetheine 4'-phosphate <=> Diphosphate + Dephospho-CoA (R03035, EC 2.7.7.3). Catalysed by phosphopantetheine adenylyltransferase / dephospho-CoA kinase: Ppat-Dpck (112049248).
(5) Dephospho-CoA <=> CoA. ATP + Dephospho-CoA <=> ADP + CoA (R00130, EC 2.7.1.24). Catalysed by phosphopantetheine adenylyltransferase / dephospho-CoA kinase: Ppat-Dpck.

[Sphingosine biosynthesis (module M00099, complete in this genome)]
(1) Palmitoyl-CoA <=> 3-Dehydrosphinganine. Palmitoyl-CoA + L-Serine <=> 3-Dehydrosphinganine + CoA + CO2 (R01281, EC 2.3.1.50). Catalysed by serine palmitoyltransferase: lace (112043676), Spt-I (112051354).
(2) 3-Dehydrosphinganine <=> Sphinganine. Sphinganine + NADP+ <=> 3-Dehydrosphinganine + NADPH + H+ (R02978, EC 1.1.1.102). Catalysed by 3-dehydrosphinganine reductase: Kdsr (112045708).
(3) Sphinganine <=> Dihydroceramide. Acyl-CoA + Sphinganine <=> CoA + Dihydroceramide (R06517, EC 2.3.1.291). Catalysed by sphingoid base N-palmitoyltransferase: 112045917, 112053654.
(4) Dihydroceramide <=> N-Acylsphingosine. Dihydroceramide + 2 Ferrocytochrome b5 + Oxygen + 2 H+ <=> N-Acylsphingosine + 2 Ferricytochrome b5 + 2 H2O (R06519, EC 1.14.19.17). Catalysed by sphingolipid 4-desaturase/C4-monooxygenase: ifc (112052030).
(5) N-Acylsphingosine <=> Sphingosine. N-Acylsphingosine + H2O <=> Fatty acid + Sphingosine (R01494, EC 3.5.1.23). Catalysed by alkaline ceramidase: bwa (112053820); neutral ceramidase: 112055518, CDase (112058267).

[N-glycan precursor trimming (module M00073, complete in this genome)]
(1) (Glc)3 (GlcNAc)2 (Man)9 (Asn)1 <=> (Glc)2 (GlcNAc)2 (Man)9 (Asn)1. H2O + G00009 <=> beta-D-Glucose + G00171 (R05979, EC 3.2.1.106). Catalysed by mannosyl-oligosaccharide glucosidase: GCS1 (112052836).
(2) (Glc)2 (GlcNAc)2 (Man)9 (Asn)1 <=> (Glc)1 (GlcNAc)2 (Man)9 (Asn)1. H2O + G00171 <=> D-Glucose + G00010 (R05980, EC 3.2.1.207). Catalysed by mannosyl-oligosaccharide alpha-1,3-glucosidase: GCS2alpha (112058096).
(3) (Glc)1 (GlcNAc)2 (Man)9 (Asn)1 <=> (GlcNAc)2 (Man)9 (Asn)1. H2O + G00010 <=> D-Glucose + G00011 (R05981, EC 3.2.1.207). Catalysed by mannosyl-oligosaccharide alpha-1,3-glucosidase: GCS2alpha.
(4) (GlcNAc)2 (Man)9 (Asn)1 <=> (GlcNAc)2 (Man)8 (Asn)1. H2O + G00011 <=> D-Mannose + G10694 (R06722, EC 3.2.1.209). Catalysed by endoplasmic reticulum Man9GlcNAc2 1,2-alpha-mannosidase: alpha-Man-Ib (112049746).
(5) (GlcNAc)2 (Man)8 (Asn)1 <=> (GlcNAc)2 (Man)5 (Asn)1. G10694 + 3 H2O <=> G00012 + 3 D-Mannose (R12479, EC 3.2.1.113). Catalysed by mannosyl-oligosaccharide alpha-1,2-mannosidase: alpha-Man-Ia (112054996).

[Guanine ribonucleotide degradation, GMP => Urate (module M00959, complete in this genome)]
(1) GMP <=> Guanosine. GMP + H2O <=> Guanosine + Orthophosphate (R01227, EC 3.1.3.5). Catalysed by 5'-nucleotidase: Nt5b, 112054073.
(2) Guanosine <=> Guanine. Guanosine + Orthophosphate <=> Guanine + alpha-D-Ribose 1-phosphate (R02147, EC 2.4.2.1). Catalysed by purine-nucleoside phosphorylase: 112044994.
(3) Guanine <=> Xanthine. Guanine + H2O <=> Xanthine + Ammonia (R01676, EC 3.5.4.3). Catalysed by guanine deaminase: 112050667.
(4) Xanthine <=> Urate. Reaction R02103 (ry, Xdh2, 112054404, 112054752, 112054753, 112054754, 112054755, 112054759, 112054963, 112057810, 112057811, 112057812, 112057839, 112057840, 112057841, 112057856), as in step 7 of module M00958. Alternatively: Reaction R02107 (ry, Xdh2, 112054404, 112054752, 112054753, 112054754, 112054755, 112054759, 112054963, 112057810, 112057811, 112057812, 112057839, 112057840, 112057841, 112057856), as in step 7 of module M00958.

[Methionine degradation (module M00035, complete in this genome)]
(1) L-Methionine <=> S-Adenosyl-L-methionine. Orthophosphate + Diphosphate + S-Adenosyl-L-methionine <=> ATP + L-Methionine + H2O (R00177, EC 2.5.1.6). Catalysed by S-adenosylmethionine synthetase: Sam-S (112055195).
(2) S-Adenosyl-L-methionine <=> S-Adenosyl-L-homocysteine. S-Adenosyl-L-methionine + DNA cytosine <=> S-Adenosyl-L-homocysteine + 5-Methylcytosine in DNA (R04858, EC 2.1.1.37). Catalysed by DNA (cytosine-5)-methyltransferase 1: Dnmt1 (112043560), 112047809.
(3) S-Adenosyl-L-homocysteine <=> L-Homocysteine. S-Adenosyl-L-homocysteine + H2O <=> Adenosine + L-Homocysteine (R00192, EC 3.13.2.1). Catalysed by adenosylhomocysteinase: Ahcy (112047487), AhcyL1 (112052334).
(4) L-Serine + L-Homocysteine <=> L-Cystathionine. L-Serine + L-Homocysteine <=> L-Cystathionine + H2O (R01290, EC 4.2.1.22). Catalysed by cystathionine beta-synthase: 112044302.

[Adenine ribonucleotide biosynthesis, IMP => ADP,ATP (module M00049, complete in this genome)]
(1) IMP <=> N6-(1,2-Dicarboxyethyl)-AMP. GTP + IMP + L-Aspartate <=> GDP + Orthophosphate + N6-(1,2-Dicarboxyethyl)-AMP (R01135, EC 6.3.4.4). Catalysed by adenylosuccinate synthase: Adss (112046414).
(2) N6-(1,2-Dicarboxyethyl)-AMP <=> AMP. N6-(1,2-Dicarboxyethyl)-AMP <=> Fumarate + AMP (R01083, EC 4.3.2.2). Catalysed by adenylosuccinate lyase: Adsl.
(3) AMP => ADP. ATP + AMP <=> 2 ADP (R00127, EC 2.7.4.3). Catalysed by adenylate kinase: Ak1 (112047938), Ak2 (112050203), 112054596, 112055653; adenylate kinase: Ak6 (112055192). Alternatively: Nucleoside triphosphate + AMP <=> NDP + ADP (R00333, EC 2.7.4.10). Catalysed by nucleoside-triphosphate--adenylate kinase: Ak3 (112047283).
(4) ADP <=> ATP. ATP + NDP <=> ADP + Nucleoside triphosphate (R00331, EC 2.7.4.6). Catalysed by nucleoside-diphosphate kinase: 112043033, nmdyn-D7, 112044087, awd.

[Inositol phosphate metabolism, PI=> PIP2 => Ins(1,4,5)P3 => Ins(1,3,4,5)P4 (module M00130, complete in this genome)]
(1) 1-Phosphatidyl-D-myo-inositol <=> 1-Phosphatidyl-1D-myo-inositol 4-phosphate. ATP + 1-Phosphatidyl-D-myo-inositol <=> ADP + 1-Phosphatidyl-1D-myo-inositol 4-phosphate (R03361, EC 2.7.1.67). Catalysed by phosphatidylinositol 4-kinase A: Pi4KIIIalpha (112048652); phosphatidylinositol 4-kinase type 2: Pi4KIIalpha (112053074); phosphatidylinositol 4-kinase B: fwd (112047765).
(2) 1-Phosphatidyl-1D-myo-inositol 4-phosphate <=> 1-Phosphatidyl-D-myo-inositol 4,5-bisphosphate. ATP + 1-Phosphatidyl-1D-myo-inositol 4-phosphate <=> ADP + 1-Phosphatidyl-D-myo-inositol 4,5-bisphosphate (R03469, EC 2.7.1.68). Catalysed by 1-phosphatidylinositol-4-phosphate 5-kinase: 112045960.
(3) 1-Phosphatidyl-D-myo-inositol 4,5-bisphosphate <=> D-myo-Inositol 1,4,5-trisphosphate. 1-Phosphatidyl-D-myo-inositol 4,5-bisphosphate + H2O <=> D-myo-Inositol 1,4,5-trisphosphate + 1,2-Diacyl-sn-glycerol (R03435, EC 3.1.4.11). Catalysed by phosphatidylinositol phospholipase C, gamma-1: sl (112048663); phosphatidylinositol phospholipase C, beta: norpA (112048379), Plc21C (112048991); phosphatidylinositol phospholipase C, epsilon: 112045698.
(4) D-myo-Inositol 1,4,5-trisphosphate <=> 1D-myo-Inositol 1,3,4,5-tetrakisphosphate. ATP + D-myo-Inositol 1,4,5-trisphosphate <=> ADP + 1D-myo-Inositol 1,3,4,5-tetrakisphosphate (R03433, EC 2.7.1.127). Catalysed by 1D-myo-inositol-triphosphate 3-kinase: IP3K1 (112053123).

[Glycosaminoglycan biosynthesis, linkage tetrasaccharide (module M00057, complete in this genome)]
(1) [Protein]-L-serine <=> (Xyl)1 (Ser)1. UDP-D-xylose + [Protein]-L-serine <=> UDP + G00154 (R05925, EC 2.4.2.26). Catalysed by protein xylosyltransferase: oxt (112051647).
(2) (Xyl)1 (Ser)1 <=> (Gal)1 (Xyl)1 (Ser)1. UDP-D-galactose + G00154 <=> UDP + G00155 (R05926, EC 2.4.1.133). Catalysed by xylosylprotein 4-beta-galactosyltransferase: 112044001.
(3) (Gal)1 (Xyl)1 (Ser)1 <=> (Gal)2 (Xyl)1 (Ser)1. UDP-D-galactose + G00155 <=> UDP + G00156 (R05927, EC 2.4.1.134). Catalysed by galactosylxylosylprotein 3-beta-galactosyltransferase: beta3GalTII (112045668).
(4) (Gal)2 (Xyl)1 (Ser)1 <=> (Gal)2 (GlcA)1 (Xyl)1 (Ser)1. UDP-D-glucuronate + G00156 <=> UDP + G00157 (R05928, EC 2.4.1.135). Catalysed by galactosylgalactosylxylosylprotein 3-beta-glucuronosyltransferase 3: GlcAT-I (112043611).

[Glycine cleavage system (module M00621, complete in this genome)]
(1) Glycine + Lipoylprotein <=> [Protein]-S8-aminomethyldihydrolipoyllysine + CO2 (R03425, EC 1.4.4.2). Catalysed by glycine cleavage system P protein (glycine dehydrogenase): 112046563.
(2) [Protein]-S8-aminomethyldihydrolipoyllysine + Tetrahydrofolate <=> Dihydrolipoylprotein + 5,10-Methylenetetrahydrofolate + Ammonia (R04125, EC 2.1.2.10). Catalysed by glycine cleavage system T protein (aminomethyltransferase): 112055490.
(3) Dihydrolipoylprotein <=> Lipoylprotein. Dihydrolipoylprotein + NAD+ <=> Lipoylprotein + NADH + H+ (R03815, EC 1.8.1.4). Catalysed by dihydrolipoyl dehydrogenase: DLDH.
(4) From the substrate of step 2: Glycine + Tetrahydrofolate <=> Ammonia + 5,10-Methylenetetrahydrofolate. Glycine + Tetrahydrofolate + NAD+ <=> 5,10-Methylenetetrahydrofolate + Ammonia + CO2 + NADH + H+ (R01221, EC 1.4.1.27). Catalysed by glycine cleavage system P protein (glycine dehydrogenase): 112046563; dihydrolipoyl dehydrogenase: DLDH; glycine cleavage system T protein (aminomethyltransferase): 112055490; glycine cleavage system H protein: ppl (112049705).

[Galactose degradation, Leloir pathway, galactose => alpha-D-glucose-1P (module M00632, complete in this genome)]
(1) D-Galactose <=> alpha-D-Galactose (R10619, EC 5.1.3.3). Catalysed by aldose 1-epimerase: 112042892, 112056640.
(2) alpha-D-Galactose <=> alpha-D-Galactose 1-phosphate. ATP + alpha-D-Galactose <=> ADP + alpha-D-Galactose 1-phosphate (R01092, EC 2.7.1.6). Catalysed by galactokinase: 112048073.
(3) alpha-D-Galactose 1-phosphate + UDP-glucose <=> UDP-alpha-D-galactose + D-Glucose 1-phosphate. UDP-glucose + alpha-D-Galactose 1-phosphate <=> D-Glucose 1-phosphate + UDP-alpha-D-galactose (R00955, EC 2.7.7.12). Catalysed by UDPglucose--hexose-1-phosphate uridylyltransferase: Galt (112054048).
(4) UDP-alpha-D-galactose <=> UDP-glucose. UDP-glucose <=> UDP-alpha-D-galactose (R00291, EC 5.1.3.2). Catalysed by UDP-glucose 4-epimerase: Gale (112051233), 112058011.

[Fatty acid biosynthesis, initiation (module M00082, complete in this genome)]
(1) Acetyl-CoA <=> Malonyl-CoA. ATP + Acetyl-CoA + HCO3- <=> ADP + Orthophosphate + Malonyl-CoA (R00742, EC 6.4.1.2). Catalysed by acetyl-CoA carboxylase / biotin carboxylase 1: ACC (112050375).
(2) Malonyl-CoA <=> Malonyl-[acyl-carrier protein]. Malonyl-CoA + Acyl-carrier protein <=> CoA + Malonyl-[acyl-carrier protein] (R01626, EC 2.3.1.39, 2.3.1.85). Catalysed by [acyl-carrier-protein] S-malonyltransferase: beg (112050747); fatty acid synthase, animal type: FASN1, FASN3, 112047759, 112048406, 112048408, 112048427, 112055695, 112055697.
(3) From the substrate of step 1: Acetyl-CoA <=> Acetyl-[acyl-carrier protein]. Acetyl-CoA + Acyl-carrier protein <=> CoA + Acetyl-[acyl-carrier protein] (R01624, EC 2.3.1.85). Catalysed by fatty acid synthase, animal type: FASN1, FASN3, 112047759, 112048406, 112048408, 112048427, 112055695, 112055697.
(4) Acetyl-[acyl-carrier protein] + Malonyl-[acyl-carrier protein] <=> Acetoacetyl-[acp]. Reaction R04355 (FASN1, FASN3, 112047759, 112048406, 112048408, 112048427, 112055695, 112055697, 112052152), as in step 1 of module M00083.

[Triacylglycerol biosynthesis (module M00089, complete in this genome)]
(1) sn-Glycerol 3-phosphate <=> 1-Acyl-sn-glycerol 3-phosphate. sn-Glycerol 3-phosphate + Acyl-CoA <=> 1-Acyl-sn-glycerol 3-phosphate + CoA (R00851, EC 2.3.1.15). Catalysed by glycerol-3-phosphate O-acyltransferase 1/2: mino (112045396); glycerol-3-phosphate O-acyltransferase 3/4: Gpat4 (112055958).
(2) 1-Acyl-sn-glycerol 3-phosphate <=> Phosphatidate. Phosphatidate + CoA <=> 1-Acyl-sn-glycerol 3-phosphate + Acyl-CoA (R02241, EC 2.3.1.51). Catalysed by lysophosphatidate acyltransferase: 112046599, 112046600, 112046608, 112046610, Agpat1 (112056456); lysocardiolipin and lysophospholipid acyltransferase: 112057937; lysophospholipid acyltransferase 1/2: oys (112052073); lysophosphatidic acid acyltransferase / lysophosphatidylinositol acyltransferase: 112046009.
(3) Phosphatidate <=> 1,2-Diacyl-sn-glycerol. Phosphatidate + H2O <=> 1,2-Diacyl-sn-glycerol + Orthophosphate (R02239, EC 3.1.3.4). Catalysed by phospholipid phosphatase: 112047669, 112047678, 112047679, 112052776, 112052781, 112052782; phosphatidate phosphatase LPIN: Lpin (112051380).
(4) 1,2-Diacyl-sn-glycerol <=> Triacylglycerol. Triacylglycerol + CoA <=> 1,2-Diacyl-sn-glycerol + Acyl-CoA (R02251, EC 2.3.1.20). Catalysed by diacylglycerol O-acyltransferase 1: mdy (112054296).

[UDP-GlcNAc biosynthesis, eukaryotes, Fru-6P => UDP-GlcNAc (module M00892, complete in this genome)]
(1) D-Fructose 6-phosphate <=> D-Glucosamine 6-phosphate. L-Glutamine + D-Fructose 6-phosphate <=> L-Glutamate + D-Glucosamine 6-phosphate (R00768, EC 2.6.1.16). Catalysed by glutamine---fructose-6-phosphate transaminase (isomerizing): 112043291.
(2) D-Glucosamine 6-phosphate <=> N-Acetyl-D-glucosamine 6-phosphate. Acetyl-CoA + D-Glucosamine 6-phosphate <=> CoA + N-Acetyl-D-glucosamine 6-phosphate (R02058, EC 2.3.1.4). Catalysed by glucosamine-phosphate N-acetyltransferase: Gnpnat (112051366).
(3) N-Acetyl-D-glucosamine 6-phosphate <=> N-Acetyl-alpha-D-glucosamine 1-phosphate (R08193, EC 5.4.2.3). Catalysed by phosphoacetylglucosamine mutase: nst (112053315).
(4) N-Acetyl-alpha-D-glucosamine 1-phosphate <=> UDP-N-acetyl-alpha-D-glucosamine. UTP + N-Acetyl-alpha-D-glucosamine 1-phosphate <=> Diphosphate + UDP-N-acetyl-alpha-D-glucosamine (R00416, EC 2.7.7.23). Catalysed by UDP-N-acetylglucosamine/UDP-N-acetylgalactosamine diphosphorylase: mmy (112053729).

[Proline metabolism (module M00972, complete in this genome)]
(1) L-Ornithine <=> L-Glutamate 5-semialdehyde. L-Ornithine + 2-Oxoglutarate <=> L-Glutamate 5-semialdehyde + L-Glutamate (R00667, EC 2.6.1.13). Catalysed by ornithine--oxo-acid transaminase: Oat (112044263).
(2) L-Glutamate 5-semialdehyde <=> (S)-1-Pyrroline-5-carboxylate. L-Glutamate 5-semialdehyde <=> (S)-1-Pyrroline-5-carboxylate + H2O (R03314). Non-enzymatic.
(3) (S)-1-Pyrroline-5-carboxylate <=> L-Proline. L-Proline + NAD+ <=> (S)-1-Pyrroline-5-carboxylate + NADH + H+ (R01248, EC 1.5.1.2). Catalysed by pyrroline-5-carboxylate reductase: 112044042, P5cr (112047172). Alternatively: L-Proline + NADP+ <=> (S)-1-Pyrroline-5-carboxylate + NADPH + H+ (R01251, EC 1.5.1.2). Catalysed by pyrroline-5-carboxylate reductase: 112044042, P5cr.
(4) L-Proline <=> (S)-1-Pyrroline-5-carboxylate. L-Proline + Quinone <=> (S)-1-Pyrroline-5-carboxylate + Hydroquinone (R01253, EC 1.5.5.2). Catalysed by proline dehydrogenase: slgA (112042801).

[GPI-anchor remodeling (module M00983, complete in this genome)]
(1) C22970 <=> C22971. C22970 + H2O <=> C22971 + Hexadecanoic acid (R13398, EC 3.-.-.-). Catalysed by GPI inositol-deacylase: PGAP1 (112056503).
(2) C22971 <=> C22963. C22971 + H2O <=> C22963 + Ethanolamine phosphate (R13399, EC 3.1.-.-). Catalysed by ethanolamine phosphate phosphodiesterase: 112048298, PGAP5 (112049622).
(3) C22963 <=> C22964. C22963 + H2O <=> C22964 + Unsaturated fatty acid (R13394, EC 3.1.1.-). Catalysed by post-GPI attachment to proteins factor 3: PGAP3 (112052736).
(4) C22964 <=> C22965. C22964 + Stearoyl-CoA <=> C22965 + CoA (R13396, EC 2.3.1.-). Catalysed by post-GPI attachment to proteins factor 2: PGAP2 (112045094), 112049272.

[Serine biosynthesis, glycerate-3P => serine (module M00020, complete in this genome)]
(1) 3-Phospho-D-glycerate <=> 3-Phosphonooxypyruvate. 3-Phospho-D-glycerate + NAD+ <=> 3-Phosphonooxypyruvate + NADH + H+ (R01513, EC 1.1.1.95). Catalysed by D-3-phosphoglycerate dehydrogenase / 2-oxoglutarate reductase: 112048346.
(2) 3-Phosphonooxypyruvate <=> O-Phospho-L-serine. O-Phospho-L-serine + 2-Oxoglutarate <=> 3-Phosphonooxypyruvate + L-Glutamate (R04173, EC 2.6.1.52). Catalysed by phosphoserine aminotransferase: Psat1 (112049764), 112049766.
(3) O-Phospho-L-serine <=> L-Serine. O-Phospho-L-serine + H2O <=> L-Serine + Orthophosphate (R00582, EC 3.1.3.3). Catalysed by phosphoserine phosphatase: aay (112053663).

[GABA (gamma-Aminobutyrate) shunt (module M00027, complete in this genome)]
(1) L-Glutamate <=> 4-Aminobutanoate. L-Glutamate <=> 4-Aminobutanoate + CO2 (R00261, EC 4.1.1.15). Catalysed by glutamate decarboxylase: Gad1 (112053175).
(2) 4-Aminobutanoate <=> Succinate semialdehyde. 4-Aminobutanoate + 2-Oxoglutarate <=> Succinate semialdehyde + L-Glutamate (R01648, EC 2.6.1.19). Catalysed by 4-aminobutyrate aminotransferase / (S)-3-amino-2-methylpropionate transaminase: Gabat (112052459).
(3) Succinate semialdehyde <=> Succinate. Succinate semialdehyde + NAD+ + H2O <=> Succinate + NADH + H+ (R00713, EC 1.2.1.24). Catalysed by succinate-semialdehyde dehydrogenase: Ssadh (112045971).

[Glycosaminoglycan biosynthesis, heparan sulfate backbone (module M00059, complete in this genome)]
(1) (Gal)2 (GlcA)1 (Xyl)1 (Ser)1 <=> (Gal)2 (GlcA)1 (GlcNAc)1 (Xyl)1 (Ser)1. UDP-N-acetyl-D-glucosamine + G00157 <=> UDP + G00162 (R05930, EC 2.4.1.223). Catalysed by alpha-1,4-N-acetylglucosaminyltransferase EXTL3: botv (112045658).
(2) (Gal)2 (GlcA)1 (GlcNAc)1 (Xyl)1 (Ser)1 <=> (Gal)2 (GlcA)2 (GlcNAc)1 (Xyl)1 (Ser)1. UDP-D-glucuronate + G00162 <=> UDP + G00163 (R05935, EC 2.4.1.225). Catalysed by glucuronyl/N-acetylglucosaminyl transferase EXT1: ttv (112046889); glucuronyl/N-acetylglucosaminyl transferase EXT2: sotv (112047335).
(3) (Gal)2 (GlcA)2 (GlcNAc)1 (Xyl)1 (Ser)1 <=> (Gal)2 (GlcA)2 (GlcNAc)2 (Xyl)1 (Ser)1. UDP-N-acetyl-D-glucosamine + G00163 <=> UDP + G00164 (R05936, EC 2.4.1.224). Catalysed by alpha-1,4-N-acetylglucosaminyltransferase EXTL3: botv.

[Proline biosynthesis, glutamate => proline (module M00015, complete in this genome)]
(1) L-Glutamate <=> L-Glutamyl 5-phosphate. ATP + L-Glutamate <=> ADP + L-Glutamyl 5-phosphate (R00239, EC 2.7.2.11). Catalysed by delta-1-pyrroline-5-carboxylate synthetase: P5CS (112058082).
(2) L-Glutamyl 5-phosphate <=> L-Glutamate 5-semialdehyde. L-Glutamate 5-semialdehyde + Orthophosphate + NADP+ <=> L-Glutamyl 5-phosphate + NADPH + H+ (R03313, EC 1.2.1.41). Catalysed by delta-1-pyrroline-5-carboxylate synthetase: P5CS.
(3) L-Glutamate 5-semialdehyde <=> (S)-1-Pyrroline-5-carboxylate. L-Glutamate 5-semialdehyde <=> (S)-1-Pyrroline-5-carboxylate + H2O (R03314). Non-enzymatic.
(4) (S)-1-Pyrroline-5-carboxylate <=> L-Proline. Reaction R01251 (112044042, P5cr), as in step 3 of module M00972.

[Acylglycerol degradation (module M00098, complete in this genome)]
(1) Triacylglycerol <=> 1,2-Diacyl-sn-glycerol. Triacylglycerol + H2O <=> 1,2-Diacyl-sn-glycerol + Fatty acid (R02250, EC 3.1.1.3). Catalysed by pancreatic triacylglycerol lipase: 112043711, 112044629, 112058464; pancreatic lipase-related protein 1: 112052918.
(2) 1,2-Diacyl-sn-glycerol <=> 1-Acylglycerol. 1,2-Diacyl-sn-glycerol + H2O <=> 1-Acylglycerol + Fatty acid (R02687, EC 3.1.1.3). Catalysed by pancreatic triacylglycerol lipase: 112043711, 112044629, 112058464; pancreatic lipase-related protein 1: 112052918.
(3) 1-Acylglycerol <=> Glycerol. 1-Acylglycerol + H2O <=> Glycerol + Fatty acid (R01351, EC 3.1.1.23). Catalysed by abhydrolase domain-containing protein 16A: 112046280.

[UDP-Glc biosynthesis, Glc => UDP-Glc (module M00549, complete in this genome)]
(1) alpha-D-Glucose <=> alpha-D-Glucose 6-phosphate. Reaction R01786 (Hex-A, 112047009), as in step 1 of module M00001.
(2) alpha-D-Glucose 6-phosphate <=> D-Glucose 1-phosphate. D-Glucose 1-phosphate <=> alpha-D-Glucose 6-phosphate (R00959, EC 5.4.2.2). Catalysed by phosphoglucomutase: Pgm1 (112049213); phosphoglucomutase / phosphopentomutase: Pgm2a (112058491).
(3) D-Glucose 1-phosphate <=> UDP-glucose. UTP + D-Glucose 1-phosphate <=> Diphosphate + UDP-glucose (R00289, EC 2.7.7.9). Catalysed by UTP--glucose-1-phosphate uridylyltransferase: UGP (112057705).

[Phosphatidylcholine (PC) biosynthesis, choline => PC (module M00090, complete in this genome)]
(1) Choline <=> Choline phosphate. ATP + Choline <=> ADP + Choline phosphate (R01021, EC 2.7.1.32). Catalysed by choline/ethanolamine kinase: 112049638.
(2) Choline phosphate <=> CDP-choline. CTP + Choline phosphate <=> Diphosphate + CDP-choline (R01890, EC 2.7.7.15). Catalysed by choline-phosphate cytidylyltransferase: 112043086.
(3) CDP-choline <=> Phosphatidylcholine. CDP-choline + 1,2-Diacyl-sn-glycerol <=> CMP + Phosphatidylcholine (R01321, EC 2.7.8.2). Catalysed by choline/ethanolamine phosphotransferase: bbc (112049557).

[Phosphatidylethanolamine (PE) biosynthesis, ethanolamine => PE (module M00092, complete in this genome)]
(1) Ethanolamine <=> Ethanolamine phosphate. ATP + Ethanolamine <=> ADP + Ethanolamine phosphate (R01468, EC 2.7.1.82). Catalysed by ethanolamine kinase: eas (112053946); choline/ethanolamine kinase: 112049638.
(2) Ethanolamine phosphate <=> CDP-ethanolamine. CTP + Ethanolamine phosphate <=> Diphosphate + CDP-ethanolamine (R02038, EC 2.7.7.14). Catalysed by ethanolamine-phosphate cytidylyltransferase: Pect (112043134).
(3) CDP-ethanolamine <=> Phosphatidylethanolamine. CDP-ethanolamine + 1,2-Diacyl-sn-glycerol <=> CMP + Phosphatidylethanolamine (R02057, EC 2.7.8.1). Catalysed by ethanolaminephosphotransferase: 112043913, 112045285, 112045300; choline/ethanolamine phosphotransferase: bbc.

[Arginine biosynthesis, ornithine => arginine (module M00844, complete in this genome)]
(1) Carbamoyl phosphate + L-Ornithine <=> L-Citrulline. Carbamoyl phosphate + L-Ornithine <=> Orthophosphate + L-Citrulline (R01398, EC 2.1.3.3). Catalysed by ornithine carbamoyltransferase: 112045412.
(2) L-Citrulline + L-Aspartate <=> N-(L-Arginino)succinate. ATP + L-Citrulline + L-Aspartate <=> AMP + Diphosphate + N-(L-Arginino)succinate (R01954, EC 6.3.4.5). Catalysed by argininosuccinate synthase: Ass (112054915).
(3) N-(L-Arginino)succinate <=> L-Arginine + Fumarate. N-(L-Arginino)succinate <=> Fumarate + L-Arginine (R01086, EC 4.3.2.1). Catalysed by argininosuccinate lyase: Argl (112050110).

[Lipoic acid biosynthesis, animals and bacteria, octanoyl-ACP => dihydrolipoyl-H => dihydrolipoyl-E2 (module M00883, complete in this genome)]
(1) Octanoyl-[acp] <=> [Glycine cleavage system H]-N6-octanoyl-L-lysine. Octanoyl-[acp] + Glycine cleavage system H <=> [Glycine cleavage system H]-N6-octanoyl-L-lysine + Acyl-carrier protein (R12428, EC 2.3.1.181). Catalysed by lipoyl(octanoyl) transferase 2: Lipt2 (112051778).
(2) [Glycine cleavage system H]-N6-octanoyl-L-lysine <=> Dihydrolipoylprotein. [Glycine cleavage system H]-N6-octanoyl-L-lysine + [Fe-S] cluster scaffold protein carrying a [4Fe-4S]2+ cluster + 2 S-Adenosyl-L-methionine + 2 Reduced [2Fe-2S] ferredoxin + 8 H+ <=> Dihydrolipoylprotein + [Fe-S] cluster scaffold protein + 2 Hydrogen sulfide + 4 Fe2+ + 2 L-Methionine + 2 5'-Deoxyadenosine + 2 Oxidized [2Fe-2S] ferredoxin (R12424, EC 2.8.1.8). Catalysed by lipoyl synthase: Las (112053149).
(3) Dihydrolipoylprotein <=> Enzyme N6-(dihydrolipoyl)lysine. Dihydrolipoylprotein + Lipoyl-carrier protein E2 <=> Glycine cleavage system H + Enzyme N6-(dihydrolipoyl)lysine (R12432, EC 2.3.1.204). Catalysed by lipoyltransferase 1: Lipt1 (112053824).

[Molting hormone biosynthesis, insects, 2,22,25-trideoxyecdysone => ecdysone => 20-hydroxyecdysone (module M01013, complete in this genome)]
(1) 2,22,25-Trideoxyecdysone <=> 2,22-Dideoxyecdysone (R08133, EC 1.14.-.-). Catalysed by ecdysteroid 25-hydroxylase: 112048294, phtm (112054734).
(2) 2,22-Dideoxyecdysone <=> 2-Deoxyecdysone. 2,22-Dideoxyecdysone + Oxygen + 2 Reduced adrenal ferredoxin + 2 H+ <=> 2-Deoxyecdysone + 2 Oxidized adrenal ferredoxin + H2O (R08134, EC 1.14.15.44). Catalysed by 3-dehydro-2,22-dideoxyecdysone 22-hydroxylase: dib (112054556).
(3) 2-Deoxyecdysone <=> Ecdysone (R08135, EC 1.14.-.-). Catalysed by ecdysteroid 2-hydroxylase: sad (112046204).
(4) Ecdysone <=> 20-Hydroxyecdysone. Ecdysone + Reduced acceptor + Oxygen <=> 20-Hydroxyecdysone + Acceptor + H2O (R02374, EC 1.14.99.22). Catalysed by ecdysone 20-monooxygenase: shd (112056276).

[GDP-Man biosynthesis, Man => GDP-Man (module M01015, complete in this genome)]
(1) D-Mannose <=> D-Mannose 6-phosphate. ATP + D-Mannose <=> ADP + D-Mannose 6-phosphate (R01326, EC 2.7.1.1). Catalysed by hexokinase: Hex-A, 112047009.
(2) D-Mannose 6-phosphate <=> D-Mannose 1-phosphate (R01818, EC 5.4.2.8). Catalysed by phosphomannomutase: Pmm2 (112051444).
(3) D-Mannose 1-phosphate <=> GDP-mannose. GTP + D-Mannose 1-phosphate <=> Diphosphate + GDP-mannose (R00885, EC 2.7.7.13). Catalysed by mannose-1-phosphate guanylyltransferase: Gmppa (112050570), Gmppb (112050672).

[Polyamine biosynthesis, arginine => ornithine => putrescine (module M00134, complete in this genome)]
(1) L-Arginine <=> L-Ornithine. L-Arginine + H2O <=> L-Ornithine + Urea (R00551, EC 3.5.3.1). Catalysed by arginase: arg (112043352).
(2) L-Ornithine <=> Putrescine. L-Ornithine <=> Putrescine + CO2 (R00670, EC 4.1.1.17). Catalysed by ornithine decarboxylase: 112053849, 112054602.

[GABA biosynthesis, eukaryotes, putrescine => GABA (module M00135, complete in this genome)]
(1) Putrescine <=> N-Acetylputrescine. Reaction R01156. No gene is listed for this step.
(2) N-Acetylputrescine <=> N4-Acetylaminobutanal. N-Acetylputrescine + H2O + Oxygen <=> N4-Acetylaminobutanal + Ammonia + Hydrogen peroxide (R04025, EC 1.4.3.4). Catalysed by monoamine oxidase: shps (112048376).
(3) N4-Acetylaminobutanal <=> 4-Acetamidobutanoate. N4-Acetylaminobutanal + NAD+ + H2O <=> 4-Acetamidobutanoate + NADH + H+ (R05050, EC 1.2.1.3). Catalysed by aldehyde dehydrogenase (NAD+): 112044500, 112044510, 112044526, Aldh; aldehyde dehydrogenase family 7 member A1: Aldh7A1.
(4) 4-Acetamidobutanoate <=> 4-Aminobutanoate. Reaction R01987. No gene is listed for this step.

[Glutathione biosynthesis, glutamate => glutathione (module M00118, complete in this genome)]
(1) L-Glutamate <=> gamma-L-Glutamyl-L-cysteine. ATP + L-Glutamate + L-Cysteine <=> ADP + Orthophosphate + gamma-L-Glutamyl-L-cysteine (R00894, EC 6.3.2.2). Catalysed by glutamate---cysteine ligase catalytic subunit: Gclc (112057682); glutamate---cysteine ligase regulatory subunit: Gclm (112057046).
(2) gamma-L-Glutamyl-L-cysteine <=> Glutathione. ATP + gamma-L-Glutamyl-L-cysteine + Glycine <=> ADP + Orthophosphate + Glutathione (R00497, EC 6.3.2.3). Catalysed by glutathione synthase: 112054606.

[Sphingosine degradation (module M00100, complete in this genome)]
(1) Sphingosine <=> Sphingosine 1-phosphate. Sphingosine + ATP <=> Sphingosine 1-phosphate + ADP (R01926, EC 2.7.1.91). Catalysed by sphingosine kinase: 112048390.
(2) Sphingosine 1-phosphate <=> Ethanolamine phosphate. Sphingosine 1-phosphate <=> Ethanolamine phosphate + Hexadecenal (R06516, EC 4.1.2.27). Catalysed by sphinganine-1-phosphate aldolase: Sply (112056880).

[GDP-L-Fuc biosynthesis, GDP-Man => GDP-L-Fuc (module M01016, complete in this genome)]
(1) GDP-mannose <=> GDP-4-dehydro-6-deoxy-D-mannose. GDP-mannose <=> GDP-4-dehydro-6-deoxy-D-mannose + H2O (R00888, EC 4.2.1.47). Catalysed by GDPmannose 4,6-dehydratase: Gmd (112056308).
(2) GDP-4-dehydro-6-deoxy-D-mannose <=> GDP-L-fucose. GDP-L-fucose + NADP+ <=> GDP-4-dehydro-6-deoxy-D-mannose + NADPH + H+ (R05692, EC 1.1.1.271). Catalysed by GDP-L-fucose synthase: Gmer (112046972).

[N-glycan precursor biosynthesis (module M00055, partly present)]
(1) Dolichyl phosphate <=> N-Acetyl-D-glucosaminyldiphosphodolichol. UDP-N-acetyl-alpha-D-glucosamine + Dolichyl phosphate <=> UMP + N-Acetyl-D-glucosaminyldiphosphodolichol (R05969, EC 2.7.8.15). Catalysed by UDP-N-acetylglucosamine--dolichyl-phosphate N-acetylglucosaminephosphotransferase: Alg7 (112043957).
(2) N-Acetyl-D-glucosaminyldiphosphodolichol <=> N,N'-Chitobiosyldiphosphodolichol. UDP-N-acetyl-D-glucosamine + N-Acetyl-D-glucosaminyldiphosphodolichol <=> UDP + N,N'-Chitobiosyldiphosphodolichol (R05970, EC 2.4.1.141). Catalysed by beta-1,4-N-acetylglucosaminyltransferase: Alg14 (112056506).
(3) N,N'-Chitobiosyldiphosphodolichol <=> (GlcNAc)2 (Man)1 (PP-Dol)1. GDP-D-mannose + N,N'-Chitobiosyldiphosphodolichol <=> GDP + G00003 (R05972, EC 2.4.1.142). Catalysed by beta-1,4-mannosyltransferase: Alg1 (112045672).
(4) (GlcNAc)2 (Man)1 (PP-Dol)1 <=> (GlcNAc)2 (Man)2 (PP-Dol)1. GDP-D-mannose + G00003 <=> GDP + G00004 (R05973, EC 2.4.1.132). Catalysed by alpha-1,3/alpha-1,6-mannosyltransferase: Alg2 (112046855).
(5) (GlcNAc)2 (Man)2 (PP-Dol)1 <=> (GlcNAc)2 (Man)3 (PP-Dol)1. GDP-D-mannose + G00004 <=> GDP + G00005 (R06238, EC 2.4.1.257). Catalysed by alpha-1,3/alpha-1,6-mannosyltransferase: Alg2.
(6) (GlcNAc)2 (Man)3 (PP-Dol)1 <=> (GlcNAc)2 (Man)4 (PP-Dol)1. G00005 + GDP-D-mannose <=> G10526 + GDP (R06127, EC 2.4.1.131). Catalysed by alpha-1,2-mannosyltransferase: Alg11 (112049097).
(7) (GlcNAc)2 (Man)4 (PP-Dol)1 <=> (GlcNAc)2 (Man)5 (PP-Dol)1. G10526 + GDP-D-mannose <=> G00006 + GDP (R06128, EC 2.4.1.131). Catalysed by alpha-1,2-mannosyltransferase: Alg11.
(8) (GlcNAc)2 (Man)5 (PP-Dol)1 <=> (GlcNAc)2 (Man)6 (PP-Dol)1. Dolichyl phosphate D-mannose + G00006 <=> Dolichyl phosphate + G10595 (R06258, EC 2.4.1.258). Catalysed by alpha-1,3-mannosyltransferase: Alg3 (112043297).
(9) (GlcNAc)2 (Man)6 (PP-Dol)1 <=> (GlcNAc)2 (Man)7 (PP-Dol)1. Dolichyl phosphate D-mannose + G10595 <=> Dolichyl phosphate + G10596 (R06259, EC 2.4.1.259). Catalysed by alpha-1,2-mannosyltransferase: Alg9 (112054691).
(10) (GlcNAc)2 (Man)7 (PP-Dol)1 <=> (GlcNAc)2 (Man)8 (PP-Dol)1. Dolichyl phosphate D-mannose + G10596 <=> Dolichyl phosphate + G10597 (R06260, EC 2.4.1.260). Catalysed by alpha-1,6-mannosyltransferase: Alg12 (112044345).
(11) (GlcNAc)2 (Man)8 (PP-Dol)1 <=> (GlcNAc)2 (Man)9 (PP-Dol)1. Dolichyl phosphate D-mannose + G10597 <=> Dolichyl phosphate + G00007 (R06261, EC 2.4.1.261). Catalysed by alpha-1,2-mannosyltransferase: Alg9.
(12) From the substrate of step 1: Dolichyl phosphate <=> Dolichyl beta-D-glucosyl phosphate. UDP-glucose + Dolichyl phosphate <=> UDP + Dolichyl beta-D-glucosyl phosphate (R01005, EC 2.4.1.117). Catalysed by dolichyl-phosphate beta-glucosyltransferase: wol (112048711).
(13) Dolichyl beta-D-glucosyl phosphate + (GlcNAc)2 (Man)9 (PP-Dol)1 <=> (Glc)1 (GlcNAc)2 (Man)9 (PP-Dol)1. Dolichyl D-glucosyl phosphate + G00007 <=> Dolichyl phosphate + G10598 (R06262, EC 2.4.1.267). Catalysed by alpha-1,3-glucosyltransferase: gny (112050720).
(14) (Glc)1 (GlcNAc)2 (Man)9 (PP-Dol)1 <=> (Glc)2 (GlcNAc)2 (Man)9 (PP-Dol)1. Dolichyl D-glucosyl phosphate + G10598 <=> Dolichyl phosphate + G10599 (R06263, EC 2.4.1.265). Catalysed by alpha-1,3-glucosyltransferase: xit (112051048).
(15) (Glc)2 (GlcNAc)2 (Man)9 (PP-Dol)1 <=> (Glc)3 (GlcNAc)2 (Man)9 (PP-Dol)1. Dolichyl D-glucosyl phosphate + G10599 <=> Dolichyl phosphate + G00008 (R06264, EC 2.4.1.256). Catalysed by alpha-1,2-glucosyltransferase: 112045717.

[Photorespiration (module M00532, partly present)]
(1) D-Ribulose 1,5-bisphosphate <=> 2-Phosphoglycolate + 3-Phospho-D-glycerate. Reaction R03140. No gene is listed for this step.
(2) 2-Phosphoglycolate <=> Glycolate. 2-Phosphoglycolate + H2O <=> Glycolate + Orthophosphate (R01334, EC 3.1.3.18). Catalysed by phosphoglycolate phosphatase: 112043169.
(3) Glycolate + Oxygen <=> Glyoxylate + Hydrogen peroxide (R00475, EC 1.1.3.15). Catalysed by (S)-2-hydroxy-acid oxidase: 112057676, 112057678.
